Reactions with no subsystem in Roseburia sp. CAG:182 (metagenomic species pangenome msp_0237) (part 1 of 3)
Subsystem of Gut microbiome atlas model msp_0237, a genome-scale metabolic model of Roseburia sp. CAG:182 (metagenomic species pangenome msp_0237). It holds 425 reactions.

- Phosphate + PPi -> H2O + Triphosphate in the cytosol. Triphosphate phosphohydrolase (EC 3.6.1.25, 3.6.1.1), no gene assigned.
- ADP + H+ + Triphosphate -> ATP + PPi in the cytosol. ATP:polyphosphate phosphotransferase (EC 2.7.4.1), no gene assigned.
- AMP + H+ + Triphosphate <-> ADP + PPi in the cytosol. adenylate kinase (Inorganic triphosphate) (EC 2.7.4.3), no gene assigned.
- H2O + Adenosine 3-5-bisphosphate -> Phosphate + AMP + H+ in the cytosol. Adenosine 3',5'-bisphosphate 3'(2')-phosphohydrolase (EC 3.1.3.7), no gene assigned.
- NH3 + S-Inosyl-L-homocysteine -> H2O + S-Adenosyl-homocysteine + H+ in the cytosol. S-Adenosyl-L-homocysteine aminohydrolase (EC 3.5.4.28), no gene assigned.
- 2 S-Adenosyl-L-methionine + 2 H+ + Uroporphyrin III <-> 2 S-Adenosyl-homocysteine + Sirohydrochlorin in the cytosol. S-Adenosyl-L-methionine:uroporphyrin-III C-methyltransferase (EC 2.1.1.107), no gene assigned.
- S-Adenosyl-L-methionine + Cobalt-precorrin 2 <-> S-Adenosyl-homocysteine + H+ + Cobalt-precorrin 3 in the cytosol. S-adenosyl-L-methionine:cobalt-factor-II C20-methyltransferase (EC 2.1.1.151), no gene assigned.
- 2 S-Adenosyl-L-methionine + UroporphyrinogenIII <-> 2 S-Adenosyl-homocysteine + 4 H+ + Sirohydrochlorin in the cytosol. uroporphyrinogen methyltransferase (EC 2.1.1.107), no gene assigned.
- Fe2+ + Sirohydrochlorin <-> 2 H+ + Siroheme in the cytosol. sirohydrochlorin ferrochelatase, no gene assigned.
- 54.613 H2O + 59.98 ATP + 0.001787 NAD + 4.5e-05 NADH + 0.000335 NADPH + 0.000112 NADP + 0.000168 CoA + 0.01128 NH3 + 0.000223 FAD + 0.000223 Pyridoxal phosphate + 0.000223 S-Adenosyl-L-methionine + 0.000279 Acetyl-CoA + 0.2557 L-Glutamate + 0.000223 Heme + 0.003008 Mn2+ + 0.5953 Glycine + 0.003008 Zn2+ + 0.4991 L-Alanine + 0.2091 GTP + 0.3334 L-Lysine + 0.2342 L-Aspartate + 0.000223 GSH + 0.00376 Sulfate + 0.2874 L-Arginine + 0.1298 CTP + 0.2557 L-Glutamine + 0.2097 L-Serine + 0.000223 TPP + 0.003008 Cu2+ + 0.1493 L-Methionine + 0.1401 UTP + 0.004512 Ca2+ + 0.05523 L-Tryptophan + 0.18 L-Phenylalanine + 0.134 L-Tyrosine + 3.1e-05 Malonyl-CoA + 9.8e-05 Succinyl-CoA + 0.08899 L-Cysteine + 0.000223 Tetrahydrofolate + 0.004512 Cl- + 0.4378 L-Leucine + 0.02481 dATP + 0.03327 Putrescine + 0.0921 L-Histidine + 0.000223 5-10-Methylenetetrahydrofolate + 0.2148 L-Proline + 0.2342 L-Asparagine + 0.003008 Co2+ + 0.4119 L-Valine + 0.2465 L-Threonine + 0.000223 10-Formyltetrahydrofolate + 0.000223 Chorismate + 0.000223 Riboflavin + 0.02561 dGTP + 0.007519 Mg + 0.006744 Spermidine + 0.2823 L-Isoleucine + 0.000223 5-Methyltetrahydrofolate + 0.02561 dCTP + 0.02481 TTP + 0.000223 Siroheme + 5.5e-05 Bactoprenyl diphosphate + 0.006767 Fe2+ + 0.006767 fe3 + 0.001345 two linked disacharide tripeptide murein units (uncrosslinked, middle of chain) + 0.000605 two disacharide linked murein units, tripeptide crosslinked tetrapeptide (A2pm->D-ala) (middle of chain) + 0.005381 two linked disacharide tetrapeptide murein units (uncrosslinked, middle of chain) + 0.005448 two disacharide linked murein units, tetrapeptide corsslinked tetrapeptide (A2pm->D-ala) (middle of chain) + 0.000673 three disacharide linked murein units (tetrapeptide crosslinked tetrapeptide (A2pm->D-ala) & tetrapeptide corsslinked tetrapeptide (A2pm->D-ala)) (middle of chain) -> 59.81 ADP + 58.8062 Phosphate + 0.7498 PPi + 59.81 H+ + Biomass in the cytosol. Biomass_Bacteria, no gene assigned.
- H2O + Acetamide -> NH3 + Acetate in the cytosol. Acetamide amidohydrolase (EC 3.5.1.4), no gene assigned.
- Selenocysteine + O-Acetylhomoserine <-> Acetate + H+ + Selenocystathionine in the cytosol. O-Acetylhomoserine succinate-lyase (adding cysteine) (EC 2.5.1.48), no gene assigned.
- ATP + Acetate + H+ + Citrate (pro-3S)-lyase (thiol form) <-> PPi + AMP + Citrate (pro-3S)-lyase (acetyl form) in the cytosol. Acetate:citrate-(pro-3S)-lyase(thiol-form) ligase (AMP-forming) (EC 6.2.1.22), no gene assigned.
- H2O + Selenocystathionine <-> NH3 + 2-Oxobutyrate + Selenocysteine in the cytosol. Selenocystathionine Lysteine-lyase (deaminating) (EC 4.4.1.1), no gene assigned.
- 2-Oxobutyrate + 2-Hydroxyethyl-ThPP -> TPP + 2-Aceto-2-hydroxybutanoate in the cytosol. (S)-2-Aceto-2-hydroxybutanoate pyruvate-lyase (carboxylating) (EC 2.2.1.6), no gene assigned.
- TPP + ALCTT <-> Pyruvate + 2-Hydroxyethyl-ThPP in the cytosol. 2-Acetolactate pyruvate-lyase (carboxylating) (EC 2.2.1.6), no gene assigned.
- H2O + Cystathionine <-> NH3 + Pyruvate + Homocysteine in the cytosol. Cystathionine L-homocysteine-lyase (deaminating) (EC 4.4.1.8), no gene assigned.
- CoA + Pyruvate + Oxidizedferredoxin -> CO2 + Acetyl-CoA + H+ + Reducedferredoxin in the cytosol. rxn05938 (EC 1.2.7.1), no gene assigned.
- Acetyl-CoA + Maltose -> CoA + Acetyl-maltose in the cytosol. Acetyl-CoA:maltose O-acetyltransferase (EC 2.3.1.79), no gene assigned.
- Acetyl-CoA + Bekanamycin -> CoA + H+ + N6'-Acetylkanamycin-B in the cytosol. Acetyl-CoA:kanamycin-B N6'-acetyltransferase (EC 2.3.1.82), no gene assigned.
- CoA + 2-Oxoglutarate + H+ + dTDP-4-acetamido-4,6-dideoxy-D-glucose <-> Acetyl-CoA + L-Glutamate + dTDP-4-oxo-6-deoxy-D-glucose in the cytosol. dTDP-4-acetamido-4,6-dideoxy-D-glucose:2-oxoglutarate (EC 2.6.1.33), no gene assigned.
- Acetyl-CoA + Chloramphenicol -> CoA + Chloramphenicol 3-acetate in the cytosol. Acetyl-CoA:chloramphenicol O3-acetyltransferase (EC 2.3.1.28), no gene assigned.
- Acetyl-CoA + beta-D-Galactoside -> CoA + 6-Acetyl-beta-D-galactoside in the cytosol. Acyl-CoA:beta-D-galactoside 6-acetyltransferase (EC 2.3.1.18), no gene assigned.
- Acetyl-CoA + Carboxybiotin-carboxyl-carrier protein -> Malonyl-CoA + Holo-[carboxylase] in the cytosol. Acetyl-CoA:carbon-dioxide ligase (ADP-forming) (EC 6.4.1.2), no gene assigned.
- ATP + H2CO3 + Holo-[carboxylase] <-> ADP + Phosphate + H+ + Carboxybiotin-carboxyl-carrier protein in the cytosol. biotin-carboxyl-carrier-protein:carbon-dioxide ligase (ADP-forming) (EC 6.3.4.14), no gene assigned.
- Acetyl-CoA + D-Glucose -> CoA + 6-Acetyl-D-glucose in the cytosol. D-glucose O-acetyltransferase (EC 2.3.1.79), no gene assigned.
- Acetyl-CoA + Spermidine -> CoA + H+ + N8-Acetylspermidine in the cytosol. Spermidine acetyltransferase (N8) (EC 2.3.1.57), no gene assigned.
- 2 Acetyl-CoA + Spermine -> 2 CoA + 2 H+ + N1,N12-Diacetylspermine in the cytosol. Spermidine acetyltransferase (spermine) (EC 2.3.1.57), no gene assigned.
- Acetyl-CoA + 2-Oxoglutarate -> CoA + H+ + trans-homoaconitate in the cytosol. alpha-ketoglutarate:CoA ligase (EC 4.1.3.-), no gene assigned.
- Acetyl-CoA + Phosphinothricin <-> CoA + N-Acetylphinothricin in the cytosol. acetyl-CoA:phosphinothricin N-acetyltransferase (EC 2.3.1.183), no gene assigned.
- ATP + L-Glutamate + 10-Formyltetrahydrofolate -> ADP + Phosphate + H+ + 10-Formyl-THF-L-glutamate in the cytosol. 10-Formyltetrahydrofolate:L-glutamate ligase (ADP-forming) (EC 6.3.2.12, 6.3.2.17), no gene assigned.
- ATP + L-Glutamate + 10-Formyl-THF-L-glutamate -> ADP + Phosphate + H+ + 10-Formyl-THF-polyglutamate in the cytosol. 10-Formyltetrahydrofolyl L-glutamate:L-glutamate gamma-ligase (EC 6.3.2.17), no gene assigned.
- 2-Oxoglutarate + 4-Hydroxy-L-glutamate <-> L-Glutamate + 4-Hydroxy-2-oxoglutarate in the cytosol. 4-Hydroxy-L-glutamate:2-oxoglutarate aminotransferase (EC 2.6.1.23, 2.6.1.1), no gene assigned.
- 2 L-Glutamate + Oxidizedferredoxin <-> 2-Oxoglutarate + L-Glutamine + 2 H+ + Reducedferredoxin in the cytosol. L-Glutamate:ferredoxin oxidoreductase (transaminating) (EC 1.4.7.1), no gene assigned.
- NADPH + CO2 + 2-Oxoglutarate -> NADP + 2 H+ + Oxalosuccinate in the cytosol. Oxalosuccinate:NADP+ oxidoreductase (decarboxylating) (EC 1.1.1.42), no gene assigned.
- CO2 + H+ + Succinyl-CoA + Reducedferredoxin <-> CoA + 2-Oxoglutarate + Oxidizedferredoxin in the cytosol. 2-oxoglutarate synthase (rev) (EC 1.2.7.3), no gene assigned.
- NADH + 2-Oxoglutarate + H+ -> NAD + 2-Hydroxyglutarate in the cytosol. rxn11732 (EC 1.1.1.95), no gene assigned.
- 2 Oxidizedferredoxin + H2 -> 2 H+ + 2 Reducedferredoxin in the cytosol. Reduced ferredoxin:H+ oxidoreductase (EC 1.12.7.2), no gene assigned.
- 7 H+ + Sulfite + 3 Reducedferredoxin -> 3 H2O + H2S + 3 Oxidizedferredoxin in the cytosol. Hydrogen-sulfide:ferredoxin oxidoreductase (EC 1.8.7.1), no gene assigned.
- 2 S-Adenosyl-L-methionine + 2 H2S + Protein N6-(octanoyl)lysine -> 2 L-Methionine + 2 5'-Deoxyadenosine + Protein N6-(lipoyl)lysine in the cytosol. protein N6-(octanoyl)lysine:sulfur sulfurtransferase (EC 2.8.1.8), no gene assigned.
- S-Adenosyl-L-methionine + Dihydroflavodoxin + [Formate C-acetyltransferase]-glycine <-> L-Methionine + 5'-Deoxyadenosine + Flavodoxin semiquinone + [Formate C-acetyltransferase]-glycin-2-yl radical in the cytosol. Formate acetyltransferase-glycine (EC 1.97.1.4), no gene assigned.
- NADP + H+ + Reducedferredoxin <-> NADPH + Oxidizedferredoxin in the cytosol. Ferredoxin:NADP+ oxidoreductase (EC 1.18.1.2), no gene assigned.
- CoA + 2-Oxobutyrate + Oxidizedferredoxin <-> CO2 + H+ + Propionyl-CoA + Reducedferredoxin in the cytosol. 2-oxobutanoate:ferredoxin 2-oxidoreductase (CoA-propionylating) (EC 1.2.7.1, 1.2.7.2), no gene assigned.
- CO2 + H+ + S-2-(Indol-3-yl)acetyl-CoA + Reducedferredoxin -> CoA + Indolepyruvate + Oxidizedferredoxin in the cytosol. 3-(indol-3-yl)pyruvate:ferredoxin oxidoreductase (EC 1.2.7.8), no gene assigned.
- 3 H2O + Selenide + 6 Oxidizedferredoxin <-> 6 H+ + Selenite + 6 Reducedferredoxin in the cytosol. Hydrogen-sulfide:ferredoxin oxidoreductase (EC 1.8.7.1), no gene assigned.
- AMP + Cytochrome c3+ + Selenite -> 2 H+ + Cytochrome c2+ + Adenylylselenate in the cytosol. AMP,sulfite:(acceptor) oxidoreductase (EC 1.8.99.2), no gene assigned.
- 2 Cytochrome c2+ + Adenylylselenate -> AMP + 2 Cytochrome c3+ + Selenite in the cytosol. AMP,sulfite:(acceptor) oxidoreductase (EC 1.8.99.2), no gene assigned.
- ATP + Adenylylselenate <-> ADP + H+ + 3'-Phosphoadenylylselenate in the cytosol. ATP:adenylylsulfate 3'-phosphotransferase (EC 2.7.1.25), no gene assigned.
- Pyruvate + H+ + Protein N-pros-phosphohistidine -> Phosphoenolpyruvate + Protein histidine in the cytosol. Phosphoenolpyruvate:protein-L-histidine N-pros-phosphotransferase (EC 2.7.3.9), no gene assigned.
- Phosphoenolpyruvate + CDP -> Pyruvate + CTP in the cytosol. CTP:pyruvate O2-phosphotransferase (EC 2.7.1.40), no gene assigned.
- CoA + Pyruvate + FMN + H+ -> CO2 + Acetyl-CoA + FMNH2 in the cytosol. PDH2 (EC 1.2.7.1), no gene assigned.
- 5-10-Methylenetetrahydrofolate + dUMP + FMNH2 <-> FMN + Tetrahydrofolate + dTMP in the cytosol. TMDSf (EC 2.1.1.45), no gene assigned.
- NAD + Tetrahydrofolate -> NADH + 3 H+ + Folate in the cytosol. 5,6,7,8-Tetrahydrofolate:NAD+ oxidoreductase (EC 1.5.1.3), no gene assigned.
- NADP + Tetrahydrofolate -> NADPH + 3 H+ + Folate in the cytosol. 5,6,7,8-Tetrahydrofolate:NADP+ oxidoreductase (EC 1.5.1.3), no gene assigned.
- 4-oxalcitromalate <-> Pyruvate + Oxaloacetate in the cytosol. 4-oxalcitromalate aldolase (EC 4.1.3.17), no gene assigned.
- Pyruvate + dCTP <-> Phosphoenolpyruvate + dCDP in the cytosol. rxn90004 (EC 2.7.1.40), no gene assigned.
- UDP + Phosphoenolpyruvate -> Pyruvate + UTP in the cytosol. UTP:pyruvate O2-phosphotransferase (EC 2.7.1.40), no gene assigned.
- Pyruvate + TTP <-> Phosphoenolpyruvate + dTDP in the cytosol. rxn90005 (EC 2.7.1.40), no gene assigned.
- Phosphoenolpyruvate + IDP -> Pyruvate + ITP in the cytosol. ITP:pyruvate O2-phosphotransferase (EC 2.7.1.40), no gene assigned.
- ITP + D-fructose-6-phosphate -> IDP + D-fructose-1,6-bisphosphate in the cytosol. ITP:D-fructose-6-phosphate 1-phosphotransferase (EC 2.7.1.11), no gene assigned.
- AMP + ITP <-> ADP + IDP in the cytosol. adentylate kinase (ITP) (EC 2.7.4.3), no gene assigned.
- ITP + Sedoheptulose7-phosphate -> IDP + Sedoheptulose 1,7-bisphosphate in the cytosol. ITP:Sedoheptulose 7-phosphate 1-phosphotransferase (EC 2.7.1.11), no gene assigned.
- UTP + D-fructose-6-phosphate -> UDP + D-fructose-1,6-bisphosphate in the cytosol. UTP:D-fructose-6-phosphate 1-phosphotransferase (EC 2.7.1.11), no gene assigned.
- UTP + Sedoheptulose7-phosphate -> UDP + Sedoheptulose 1,7-bisphosphate in the cytosol. UTP:Sedoheptulose 7-phosphate 1-phosphotransferase (EC 2.7.1.11), no gene assigned.
- UTP + N-Acetyl-D-glucosamine1-phosphate <-> PPi + UDP-N-acetyl-D-galactosamine in the cytosol. UDP-N-acetylglucosamine diphosphorylase (EC 2.7.7.23), no gene assigned.
- H2O + UDP-N-acetyl-D-galactosamine -> UMP + N-Acetyl-D-galactosamine 1-phosphate in the cytosol. UDP-N-acetyl-D-galactosamine pyrophosphohydrolase (periplasm) (EC 3.6.1.45), no gene assigned.
- Undecaprenylphosphate + UDP-N-acetylmuramoyl-L-alanyl-D-glutamyl-L-lysyl-D-alanyl-D-alanine <-> UMP + N-acetylmuramoyl-L-alanyl-D-glutamyl-L-lysyl-D-alanyl-D-alanine-diphosphoundecaprenol in the cytosol. UDPMurAc(oyl-L-Ala-D-gamma-Glu-L-Lys-D-Ala-D-Ala):undecaprenyl- (EC 2.7.8.13), no gene assigned.
- UDP-N-acetylglucosamine + N-acetylmuramoyl-L-alanyl-D-glutamyl-L-lysyl-D-alanyl-D-alanine-diphosphoundecaprenol <-> UDP + Undecaprenyl-diphospho-N-acetylmuramoyl-(N-acetylglucosamine)-L-alanyl-D-glutamyl-L-lysyl-D-alanyl-D-alanine in the cytosol. UDP-N-acetylglucosamine-N-acetylmuramyl-(pentapeptide)pyrophosphoryl-undecaprenol N-acetylglucosamine transferase (EC 2.4.1.227), no gene assigned.
- ATP + NH3 + Undecaprenyl-diphospho-N-acetylmuramoyl-(N-acetylglucosamine)-L-alanyl-D-glutamyl-L-lysyl-D-alanyl-D-alanine -> ADP + Phosphate + H+ + Undecaprenyl-diphospho-N-acetylmuramoyl-(N-acetylglucosamine)-L-alanyl-D-glutaminyl-L-lysyl-D-alanyl-D-alanine in the cytosol. Undecaprenyl-diphospho-N-acetylmuramoyl-(N-acetylglucosamine)- (EC 6.3.1.2), no gene assigned.
- H2O + N-Acetyl-D-galactosamine 1-phosphate -> Phosphate + H+ + N-Acetyl-D-chondrosamine in the cytosol. N-acetyl-D-galactosamine 1-phosphatase (periplasm) (EC 3.1.3.10), no gene assigned.
- CTP + D-fructose-6-phosphate -> CDP + D-fructose-1,6-bisphosphate in the cytosol. CTP:D-fructose-6-phosphate 1-phosphotransferase (EC 2.7.1.11), no gene assigned.
- CTP + Sedoheptulose7-phosphate -> CDP + Sedoheptulose 1,7-bisphosphate in the cytosol. CTP:Sedoheptulose 7-phosphate 1-phosphotransferase (EC 2.7.1.11), no gene assigned.
- CTP + N-Acylneuraminate -> PPi + CMP-N-acylneuraminate in the cytosol. CTP:N-acylneuraminate cytidylyltransferase (EC 2.7.7.43), no gene assigned.
- CTP + 1,2-didodecanoyl-sn-glycerol 3-phosphate <-> PPi + CDP-1,2-didodecanoylglycerol in the cytosol. CDP-diacylglycerol synthetase (n-C12:0) (EC 2.7.7.41), no gene assigned.
- Glycerol-3-phosphate + CDP-1,2-didodecanoylglycerol <-> CMP + Phosphatidylglycerophosphate didodecanoyl in the cytosol. Phosphatidylglycerol synthase (n-C12:0) (EC 2.7.8.5), no gene assigned.
- CTP + 1,2-ditetradecanoyl-sn-glycerol 3-phosphate <-> PPi + CDP-1,2-ditetradecanoylglycerol in the cytosol. CDP-diacylglycerol synthetase (n-C14:0) (EC 2.7.7.41), no gene assigned.
- Glycerol-3-phosphate + CDP-1,2-ditetradecanoylglycerol <-> CMP + Phosphatidylglycerophosphate ditetradecanoyl in the cytosol. Phosphatidylglycerol synthase (n-C14:0) (EC 2.7.8.5), no gene assigned.
- CTP + 1,2-ditetradec-7-enoyl-sn-glycerol 3-phosphate <-> PPi + CDP-1,2-ditetradec-7-enoylglycerol in the cytosol. CDP-diacylglycerol synthetase (n-C14:1) (EC 2.7.7.41), no gene assigned.
- Glycerol-3-phosphate + CDP-1,2-ditetradec-7-enoylglycerol <-> CMP + Phosphatidylglycerophosphate ditetradec-7-enoyl in the cytosol. Phosphatidylglycerol synthase (n-C14:1) (EC 2.7.8.5), no gene assigned.
- CTP + 1,2-dihexadecanoyl-sn-glycerol 3-phosphate <-> PPi + CDP-1,2-dihexadecanoylglycerol in the cytosol. CDP-diacylglycerol synthetase (n-C16:0) (EC 2.7.7.41), no gene assigned.
- Glycerol-3-phosphate + CDP-1,2-dihexadecanoylglycerol -> CMP + Phosphatidylglycerophosphate dihexadecanoyl in the cytosol. Phosphatidylglycerol synthase (n-C16:0) (EC 2.7.8.5), no gene assigned.
- CTP + 1,2-dihexadec-9-enoyl-sn-glycerol 3-phosphate <-> PPi + CDP-1,2-dihexadec-9-enoylglycerol in the cytosol. CDP-diacylglycerol synthetase (n-C16:1) (EC 2.7.7.41), no gene assigned.
- Glycerol-3-phosphate + CDP-1,2-dihexadec-9-enoylglycerol <-> CMP + Phosphatidylglycerophosphate dihexadec-9-enoyl in the cytosol. Phosphatidylglycerol synthase (n-C16:1) (EC 2.7.8.5), no gene assigned.
- CTP + 1,2-dioctadecanoyl-sn-glycerol 3-phosphate <-> PPi + CDP-1,2-dioctadecanoylglycerol in the cytosol. CDP-diacylglycerol synthetase (n-C18:0) (EC 2.7.7.41), no gene assigned.
- Glycerol-3-phosphate + CDP-1,2-dioctadecanoylglycerol <-> CMP + Phosphatidylglycerophosphate dioctadecanoyl in the cytosol. Phosphatidylglycerol synthase (n-C18:0) (EC 2.7.8.5), no gene assigned.
- CTP + 1,2-dioctadec-11-enoyl-sn-glycerol 3-phosphate <-> PPi + CDP-1,2-dioctadec-11-enoylglycerol in the cytosol. CDP-diacylglycerol synthetase (n-C18:1) (EC 2.7.7.41), no gene assigned.
- Glycerol-3-phosphate + CDP-1,2-dioctadec-11-enoylglycerol <-> CMP + Phosphatidylglycerophosphate dioctadec-11-enoyl in the cytosol. Phosphatidylglycerol synthase (n-C18:1) (EC 2.7.8.5), no gene assigned.
- CTP + flavodoxin (reduced) <-> H2O + dCTP + flavodoxin (oxidized) in the cytosol. ribonucleoside-triphosphate reductase (CTP) (flavodoxin), no gene assigned.
- NADPH + H+ + flavodoxin (oxidized) <-> NADP + flavodoxin (reduced) in the cytosol. flavodoxin reductase (NADPH) (EC 1.18.1.2), no gene assigned.
- ATP + flavodoxin (reduced) <-> H2O + dATP + flavodoxin (oxidized) in the cytosol. ribonucleoside-triphosphate reductase (ATP) (flavodoxin), no gene assigned.
- H+ + dATP + 3-Phosphoglycerate <-> dADP + 1,3-Bisphospho-D-glycerate in the cytosol. rxn90003 (EC 2.7.2.3), no gene assigned.
- H2O + 1,3-Bisphospho-D-glycerate -> Phosphate + 2 H+ + 3-Phosphoglycerate in the cytosol. 3-Phospho-D-glyceroyl phosphate phosphohydrolase (EC 3.6.1.7), no gene assigned.
- H+ + 3-Phosphoglycerate + dGTP <-> 1,3-Bisphospho-D-glycerate + dGDP in the cytosol. rxn90002 (EC 2.7.2.3), no gene assigned.
- CTP + Mevalonic acid -> CDP + 5-phosphomevalonate in the cytosol. mevalonate kinase (ctp) (EC 2.7.1.36), no gene assigned.
- CTP + L-Cysteine + 4-phosphopantothenate -> Phosphate + H+ + CDP + (R)-4'-Phosphopantothenoyl-L-cysteine in the cytosol. phosphopantothenate-cysteine ligase (EC 6.3.2.5), no gene assigned.
- CTP + 1,2-diisoheptadecanoyl-sn-glycerol 3-phosphate <-> PPi + CDP-1,2-diisoheptadecanoylglycerol in the cytosol. isoheptadecanoyl-phosphatidate cytidylyltransferase (EC 2.7.7.41), no gene assigned.
- Glycerol-3-phosphate + CDP-1,2-diisoheptadecanoylglycerol -> CMP + Diisoheptadecanoylphosphatidylglycerophosphate in the cytosol. isoheptadecanoyl-CDPdiacylglycerol:sn-glycerol-3-phosphate 3-phosphatidyltransferase (EC 2.7.8.5), no gene assigned.
- CTP + 1,2-dianteisoheptadecanoyl-sn-glycerol 3-phosphate <-> PPi + CDP-1,2-dianteisoheptadecanoylglycerol in the cytosol. anteisoheptadecanoyl-phosphatidate cytidylyltransferase (EC 2.7.7.41), no gene assigned.
- Glycerol-3-phosphate + CDP-1,2-dianteisoheptadecanoylglycerol -> CMP + Dianteisoheptadecanoylphosphatidylglycerophosphate in the cytosol. anteisoheptadecanoyl-CDPdiacylglycerol:sn-glycerol-3-phosphate 3-phosphatidyltransferase (EC 2.7.8.5), no gene assigned.
- CTP + 1,2-diisotetradecanoyl-sn-glycerol 3-phosphate <-> PPi + CDP-1,2-diisotetradecanoylglycerol in the cytosol. isotetradecanoyl-phosphatidate cytidylyltransferase (EC 2.7.7.41), no gene assigned.
- Glycerol-3-phosphate + CDP-1,2-diisotetradecanoylglycerol -> CMP + Diisotetradecanoylphosphatidylglycerophosphate in the cytosol. isotetradecanoyl-CDPdiacylglycerol:sn-glycerol-3-phosphate 3-phosphatidyltransferase (EC 2.7.8.5), no gene assigned.
- CTP + 1,2-diisopentadecanoyl-sn-glycerol 3-phosphate <-> PPi + CDP-1,2-diisopentadecanoylglycerol in the cytosol. isopentadecanoyl-phosphatidate cytidylyltransferase (EC 2.7.7.41), no gene assigned.
- Glycerol-3-phosphate + CDP-1,2-diisopentadecanoylglycerol -> CMP + Diisopentadecanoylphosphatidylglycerophosphate in the cytosol. isopentadecanoyl-CDPdiacylglycerol:sn-glycerol-3-phosphate 3-phosphatidyltransferase (EC 2.7.8.5), no gene assigned.
- CTP + 1,2-dianteisopentadecanoyl-sn-glycerol 3-phosphate <-> PPi + CDP-1,2-dianteisopentadecanoylglycerol in the cytosol. anteisopentadecanoyl-phosphatidate cytidylyltransferase (EC 2.7.7.41), no gene assigned.
- Glycerol-3-phosphate + CDP-1,2-dianteisopentadecanoylglycerol -> CMP + Dianteisopentadecanoylphosphatidylglycerophosphate in the cytosol. anteisopentadecanoyl-CDPdiacylglycerol:sn-glycerol-3-phosphate 3-phosphatidyltransferase (EC 2.7.8.5), no gene assigned.
- CTP + 1,2-diisohexadecanoyl-sn-glycerol 3-phosphate <-> PPi + CDP-1,2-diisohexadecanoylglycerol in the cytosol. isohexadecanoyl-phosphatidate cytidylyltransferase (EC 2.7.7.41), no gene assigned.
- Glycerol-3-phosphate + CDP-1,2-diisohexadecanoylglycerol -> CMP + Diisohexadecanoylphosphatidylglycerophosphate in the cytosol. isohexadecanoyl-CDPdiacylglycerol:sn-glycerol-3-phosphate 3-phosphatidyltransferase (EC 2.7.8.5), no gene assigned.
- TPP + D-Xylulose5-phosphate <-> Glyceraldehyde3-phosphate + 2-(1,2-Dihydroxyethyl)-TPP in the cytosol. D-xylulose-5-phosphate:thiamin diphosphate (EC 2.2.1.1, 2.2.1.3), no gene assigned.
- TPP + Sedoheptulose7-phosphate <-> ribose-5-phosphate + 2-(1,2-Dihydroxyethyl)-TPP in the cytosol. D-Sedoheptulose-7-phosphate:thiamin diphosphate (EC 2.2.1.1), no gene assigned.
- ATP + D-Fructose -> ADP + D-fructose-6-phosphate in the cytosol. ATP:D-fructose 6-phosphotransferase (EC 2.7.1.1, 2.7.1.4), no gene assigned.
- PPi + D-fructose-6-phosphate -> Phosphate + H+ + D-fructose-1,6-bisphosphate in the cytosol. Pyrophosphate:D-fructose-6-phosphate 1-phosphotransferase (EC 2.7.1.90), no gene assigned.
- D-glucose-6-phosphate <-> D-fructose-6-phosphate in the cytosol. D-Glucose-6-phosphate ketol-isomerase (EC 5.3.1.9), no gene assigned.
- D-mannose-6-phosphate <-> D-fructose-6-phosphate in the cytosol. D-Mannose-6-phosphate ketol-isomerase (EC 5.3.1.8), no gene assigned.
- NADP + trans-1,2-Dihydrobenzene-1,2-diol -> NADPH + H+ + Catechol in the cytosol. trans-1,2-dihydrobenzene-1,2-diol:NADP+ oxidoreductase (EC 1.3.1.20), no gene assigned.
- H2O + cellobiose 6-phoshate -> D-Glucose + D-glucose-6-phosphate in the cytosol. 6-Phospho-beta-D-glucosyl-(1,4)-D-gluxose glucohydrolase (EC 3.2.1.86), no gene assigned.
- Maltose + Maltohexaose <-> D-Glucose + Maltoheptaose in the cytosol. Amylomaltase (maltohexaose) (EC 2.4.1.25), no gene assigned.
- ATP + D-Glucose -> ADP + beta-D-Glucose 6-phosphate in the cytosol. Glucokinase (EC 2.7.1.2), no gene assigned.
- H2O + alpha-Methyl-D-glucoside <-> D-Glucose + Methanol in the cytosol. beta-glucosidase (methyl-alpha-D-glucoside) (EC 3.2.1.21), no gene assigned.
- H2O + beta-Methylglucoside <-> D-Glucose + Methanol in the cytosol. beta-glucosidase (EC 3.2.1.21), no gene assigned.
- H2O + Protein glutamate methyl ester <-> H+ + Methanol + Protein glutamate in the cytosol. Protein-L-glutamate-O4-methyl-ester acylhydrolase (EC 3.1.1.61), no gene assigned.
- S-Adenosyl-L-methionine + Protein glutamate -> S-Adenosyl-homocysteine + Protein glutamate methyl ester in the cytosol. S-Adenosyl-L-methionine:protein-L-glutamate O-methyltransferase (EC 2.1.1.80), no gene assigned.
- H2O + Glycerophosphodiester -> Alcohol + Glycerol-3-phosphate in the cytosol. Glycerophosphodiester glycerophosphohydrolase (EC 3.1.4.46), no gene assigned.
- Glycerol-3-phosphate + 0.1 Palmitoyl-CoA + 0.03 strcoa + 0.03 Myristoyl-CoA + 0.07 fa11coa + 0.17 fa12coa + 0.01 fa1coa + 0.2 fa3coa + 0.34 fa4coa + 0.05 fa6coa <-> CoA + 0.01 1ag3p_BS in the cytosol. G3POA_BS (EC 2.3.1.15), no gene assigned.
- Glycerol-3-phosphate + 0.1 Palmitoyl-CoA + 0.03 strcoa + 0.03 Myristoyl-CoA + 0.07 Iso-C17:0 CoA + 0.17 Anteiso-C17:0 CoA + 0.01 Iso-C14:0 CoA + 0.2 Iso-C15:0 CoA + 0.34 Anteiso-C15:0 CoA + 0.05 Iso-C16:0 CoA <-> CoA + 0.01 1ag3p_BS in the cytosol. glycerol-3-phosphate O-acyltransferase (EC 2.3.1.15), no gene assigned.
- Glycerol-3-phosphate + Dodecanoyl-ACP -> ACP + 1-dodecanoyl-sn-glycerol 3-phosphate in the cytosol. glycerol-3-phosphate acyltransferase (C12:0) (EC 2.3.1.15), no gene assigned.
- CoA + Myristoyl-ACP <-> Myristoyl-CoA + ACP in the cytosol. tetradecanoyl-ACP:[acyl-carrier-protein] transferase (EC 2.3.1.1), no gene assigned.
- Glycerol-3-phosphate + Myristoyl-CoA -> CoA + 1-tetradecanoyl-sn-glycerol 3-phosphate in the cytosol. myristoyl-glycerol-3-phosphate O-acyltransferase (EC 2.3.1.15), no gene assigned.
- Myristoyl-ACP + 1-tetradecanoyl-sn-glycerol 3-phosphate -> ACP + 1,2-ditetradecanoyl-sn-glycerol 3-phosphate in the cytosol. 1-tetradecanoyl-sn-glycerol 3-phosphate O-acyltransferase (n-C14:0) (EC 2.3.1.51), no gene assigned.
- Tetradecenoyl-ACP + 1-tetradec-7-enoyl-sn-glycerol 3-phosphate <-> ACP + 1,2-ditetradec-7-enoyl-sn-glycerol 3-phosphate in the cytosol. 1-tetradec-7-enoyl-sn-glycerol 3-phosphate O-acyltransferase (n-C14:1) (EC 2.3.1.51), no gene assigned.
- Octadecenoyl-ACP + 1-octadec-11-enoyl-sn-glycerol 3-phosphate <-> ACP + 1,2-dioctadec-11-enoyl-sn-glycerol 3-phosphate in the cytosol. 1-octadec-7-enoyl-sn-glycerol 3-phosphate O-acyltransferase (n-C18:1) (EC 2.3.1.51), no gene assigned.
- Glycerol-3-phosphate + Tetradecenoyl-ACP <-> ACP + 1-tetradec-7-enoyl-sn-glycerol 3-phosphate in the cytosol. glycerol-3-phosphate acyltransferase (C14:1) (EC 2.3.1.15), no gene assigned.
- Glycerol-3-phosphate + Octadecenoyl-ACP <-> ACP + 1-octadec-11-enoyl-sn-glycerol 3-phosphate in the cytosol. glycerol-3-phosphate acyltransferase (C18:1) (EC 2.3.1.15), no gene assigned.
- H2O + 1-octadec-11-enoyl-sn-glycerol 3-phosphate -> H+ + Glycerol-3-phosphate + octadecenoate in the cytosol. Lysophospholipase L1 (2-acylglycerophosphotidate, n-C18:1) (periplasm) (EC 3.1.1.5), no gene assigned.
- Glycerol-3-phosphate + Myristoyl-ACP -> ACP + 1-tetradecanoyl-sn-glycerol 3-phosphate in the cytosol. glycerol-3-phosphate acyltransferase (C14:0) (EC 2.3.1.15), no gene assigned.
- H2O + 1-tetradecanoyl-sn-glycerol 3-phosphate -> H+ + Glycerol-3-phosphate + Myristic acid in the cytosol. Lysophospholipase L1 (2-acylglycerophosphotidate, n-C14:0) (periplasm) (EC 3.1.1.5), no gene assigned.
- Glycerol-3-phosphate + Palmitoyl-ACP -> ACP + 1-hexadecanoyl-sn-glycerol 3-phosphate in the cytosol. glycerol-3-phosphate acyltransferase (C16:0) (EC 2.3.1.15), no gene assigned.
- Palmitoyl-ACP + 1-hexadecanoyl-sn-glycerol 3-phosphate -> ACP + 1,2-dihexadecanoyl-sn-glycerol 3-phosphate in the cytosol. 1-hexadecanoyl-sn-glycerol 3-phosphate O-acyltransferase (n-C16:0) (EC 2.3.1.51), no gene assigned.